AGORA2 Helicobacter pylori Hp P 25: Transport, periplasmatic
Organism: Helicobacter pylori Hp P 25
204 reactions.
Reactions are grouped by the subsystem they have in other AGORA2 strains.

- 7-Aminoclonazepam [extracellular] <=> 7-Aminoclonazepam [periplasm]. 7-Aminoclonazepam diffusion extracellular to periplasm, no gene assigned.
- 7-Aminoclonazepam [periplasm] <=> 7-Aminoclonazepam [cytoplasm]. 7-Aminoclonazepam transport, reversible, hypothetical reaction, periplasmatic, no gene assigned.
- Acetate [extracellular] <=> Acetate [periplasm]. acetate diffusion extracellular to periplasm, no gene assigned.
- Acetate [periplasm] <=> Acetate [cytoplasm]. acetate transporter, periplasmatic, no gene assigned.
- Adenine [extracellular] <=> Adenine [periplasm]. Adenine diffusion extracellular to periplasm, no gene assigned.
- Adenosylcobalamin [extracellular] <=> Adenosylcobalamin [periplasm]. Adenosylcobalamin diffusion extracellular to periplasm, no gene assigned.
- Adenosylcobalamin [periplasm] + ATP [cytoplasm] + H2O [cytoplasm] => Adenosylcobalamin [cytoplasm] + ADP [cytoplasm] + H+ [cytoplasm] + phosphate [cytoplasm]. Adenosylcobalamin transport via ABC system, periplasmatic, no gene assigned.
- 2-Oxoglutarate [extracellular] <=> 2-Oxoglutarate [periplasm]. 2-Oxoglutarate diffusion extracellular to periplasm, no gene assigned.
- 2-Oxoglutarate [periplasm] + H+ [periplasm] <=> 2-Oxoglutarate [cytoplasm] + H+ [cytoplasm]. 2-oxoglutarate reversible transport via symport, periplasmatic, no gene assigned.
- L-alanyl-L-aspartate [extracellular] <=> L-alanyl-L-aspartate [periplasm]. L-alanyl-L-aspartate diffusion extracellular to periplasm, no gene assigned.
- L-alanyl-L-aspartate [periplasm] + ATP [cytoplasm] + H2O [cytoplasm] => ADP [cytoplasm] + L-alanyl-L-aspartate [cytoplasm] + H+ [cytoplasm] + phosphate [cytoplasm]. L-alanyl-L-aspartate transport via ABC system, periplasmatic, no gene assigned.
- L-alanyl-L-glutamine [extracellular] <=> L-alanyl-L-glutamine [periplasm]. L-alanyl-L-glutamine diffusion extracellular to periplasm, no gene assigned.
- L-alanyl-L-glutamine [periplasm] + ATP [cytoplasm] + H2O [cytoplasm] => ADP [cytoplasm] + L-alanyl-L-glutamine [cytoplasm] + H+ [cytoplasm] + phosphate [cytoplasm]. L-alanyl-L-glutamine transport via ABC system, periplasmatic, no gene assigned.
- L-alanyl-L-glutamate [extracellular] <=> L-alanyl-L-glutamate [periplasm]. L-alanyl-L-glutamate diffusion extracellular to periplasm, no gene assigned.
- L-alanyl-L-glutamate [periplasm] + ATP [cytoplasm] + H2O [cytoplasm] => ADP [cytoplasm] + L-alanyl-L-glutamate [cytoplasm] + H+ [cytoplasm] + phosphate [cytoplasm]. L-alanyl-L-glutamate transport via ABC system, periplasmatic, no gene assigned.
- L-alanylglycine [extracellular] <=> L-alanylglycine [periplasm]. L-alanylglycine diffusion extracellular to periplasm, no gene assigned.
- L-alanylglycine [periplasm] + ATP [cytoplasm] + H2O [cytoplasm] => ADP [cytoplasm] + L-alanylglycine [cytoplasm] + H+ [cytoplasm] + phosphate [cytoplasm]. L-alanylglycine transport via ABC system, periplasmatic, no gene assigned.
- L-alanyl-L-histidine [extracellular] <=> L-alanyl-L-histidine [periplasm]. L-alanyl-L-histidine diffusion extracellular to periplasm, no gene assigned.
- L-alanyl-L-histidine [periplasm] + ATP [cytoplasm] + H2O [cytoplasm] => ADP [cytoplasm] + L-alanyl-L-histidine [cytoplasm] + H+ [cytoplasm] + phosphate [cytoplasm]. L-alanyl-L-histidine transport via ABC system, periplasmatic, no gene assigned.
- L-alanyl-L-leucine [extracellular] <=> L-alanyl-L-leucine [periplasm]. L-alanyl-L-leucine diffusion extracellular to periplasm, no gene assigned.
- L-alanyl-L-leucine [periplasm] + ATP [cytoplasm] + H2O [cytoplasm] => ADP [cytoplasm] + L-alanyl-L-leucine [cytoplasm] + H+ [cytoplasm] + phosphate [cytoplasm]. L-alanyl-L-leucine transport via ABC system, periplasmatic, no gene assigned.
- L-alanyl-L-threonine [extracellular] <=> L-alanyl-L-threonine [periplasm]. L-alanyl-L-threonine diffusion extracellular to periplasm, no gene assigned.
- L-alanyl-L-threonine [periplasm] + ATP [cytoplasm] + H2O [cytoplasm] => ADP [cytoplasm] + L-alanyl-L-threonine [cytoplasm] + H+ [cytoplasm] + phosphate [cytoplasm]. L-alanyl-L-threonine transport via ABC system, periplasmatic, no gene assigned.
- L-alanine [extracellular] <=> L-alanine [periplasm]. L-alanine diffusion extracellular to periplasm, no gene assigned.
- L-alanine [periplasm] + H+ [periplasm] <=> L-alanine [cytoplasm] + H+ [cytoplasm]. L-Alanine Reversible Transport via Proton Symport, periplasmatic, no gene assigned.
- 7-Amino Nitrozepam [extracellular] <=> 7-Amino Nitrozepam [periplasm]. 7-Amino Nitrozepam diffusion extracellular to periplasm, no gene assigned.
- 7-Amino Nitrozepam [periplasm] <=> 7-Amino Nitrozepam [cytoplasm]. 7-Amino Nitrozepam transport, reversible, hypothetical reaction, periplasmatic, no gene assigned.
- D-Arabinose [extracellular] <=> D-Arabinose [periplasm]. D-Arabinose diffusion extracellular to periplasm, no gene assigned.
- D-Arabinose [periplasm] + H+ [periplasm] <=> D-Arabinose [cytoplasm] + H+ [cytoplasm]. D-Arabinose transport via proton symport, periplasmatic, no gene assigned.
- L-arginine [extracellular] <=> L-arginine [periplasm]. L-arginine diffusion extracellular to periplasm, no gene assigned.
- L-arginine [periplasm] + H+ [periplasm] => L-arginine [cytoplasm] + H+ [cytoplasm]. L arginine transport in via proton symport, periplasmatic, no gene assigned.
- L-asparagine [extracellular] <=> L-asparagine [periplasm]. L-asparagine diffusion extracellular to periplasm, no gene assigned.
- L-asparagine [periplasm] + H+ [periplasm] <=> L-asparagine [cytoplasm] + H+ [cytoplasm]. L-asparagine reversible transport via proton symport, periplasmatic, no gene assigned.
- L-aspartate [extracellular] <=> L-aspartate [periplasm]. L-aspartate diffusion extracellular to periplasm, no gene assigned.
- L-aspartate [periplasm] + H+ [periplasm] <=> L-aspartate [cytoplasm] + H+ [cytoplasm]. L-aspartate reversible transport via proton symport, periplasmatic, no gene assigned.
- Biotin [extracellular] <=> Biotin [periplasm]. Biotin diffusion extracellular to periplasm, no gene assigned.
- Benzamide [periplasm] + H+ [periplasm] <=> Benzamide [cytoplasm] + H+ [cytoplasm]. Benzamide transport via proton symport, periplasm, no gene assigned.
- benzoate [cytoplasm] => benzoate [periplasm]. beta-glucuronidase reaction product export Benzoate, periplasmatic, no gene assigned.
- benzoate [extracellular] <=> benzoate [periplasm]. benzoate diffusion extracellular to periplasm, no gene assigned.
- chenodeoxycholate [extracellular] <=> chenodeoxycholate [periplasm]. chenodeoxycholate diffusion extracellular to periplasm, no gene assigned.
- calcium(2+) [extracellular] <=> calcium(2+) [periplasm]. calcium(2+) diffusion extracellular to periplasm (EC 3.6.3.8), no gene assigned.
- calcium(2+) [periplasm] + H+ [cytoplasm] => calcium(2+) [cytoplasm] + H+ [periplasm]. Calcium transport via proton antiport, irreversible, periplasmatic, no gene assigned.
- L-cysteinylglycine [extracellular] <=> L-cysteinylglycine [periplasm]. L-cysteinylglycine diffusion extracellular to periplasm, no gene assigned.
- ATP [cytoplasm] + L-cysteinylglycine [periplasm] + H2O [cytoplasm] => ADP [cytoplasm] + L-cysteinylglycine [cytoplasm] + H+ [cytoplasm] + phosphate [cytoplasm]. L-cysteinylglycine transport via ABC system, periplasmatic, no gene assigned.
- Chloramphenicol [extracellular] <=> Chloramphenicol [periplasm]. Chloramphenicol diffusion extracellular to periplasm, no gene assigned.
- Chloramphenicol [periplasm] <=> Chloramphenicol [cytoplasm]. Chloramphenicol transport, reversible, hypothetical reaction, periplasmatic, no gene assigned.
- Cholate [extracellular] <=> Cholate [periplasm]. Cholate diffusion extracellular to periplasm, no gene assigned.
- Chloride [extracellular] <=> Chloride [periplasm]. Chloride diffusion extracellular to periplasm, no gene assigned.
- Chloride [periplasm] <=> Chloride [cytoplasm]. Major Facilitator(MFS) TCDB:2.A.1.14.6, periplasmatic, no gene assigned.
- CO2 [extracellular] <=> CO2 [periplasm]. carbon dioxide diffusion extracellular to periplasm, no gene assigned.
- CO2 [periplasm] <=> CO2 [cytoplasm]. CO2 Transporter via Diffusion, periplasmatic, no gene assigned.
- Co2+ [extracellular] <=> Co2+ [periplasm]. Co2+ diffusion extracellular to periplasm, no gene assigned.
- Co2+ [cytoplasm] <=> Co2+ [periplasm]. cobalt transport in/out via permease (no H+), periplasmatic, no gene assigned.
- Cu2+ [extracellular] <=> Cu2+ [periplasm]. Cu2+ diffusion extracellular to periplasm, no gene assigned.
- ATP [cytoplasm] + Cu2+ [periplasm] + H2O [cytoplasm] => ADP [cytoplasm] + Cu2+ [cytoplasm] + H+ [cytoplasm] + phosphate [cytoplasm]. Copper transport via ABC system, periplasmatic, no gene assigned.
- ATP [cytoplasm] + Cu2+ [cytoplasm] + H2O [cytoplasm] => ADP [cytoplasm] + Cu2+ [periplasm] + H+ [cytoplasm] + phosphate [cytoplasm]. Copper export via ATPase, periplasmatic, no gene assigned.
- L-cysteine [extracellular] <=> L-cysteine [periplasm]. L-cysteine diffusion extracellular to periplasm, no gene assigned.
- L-cysteine [periplasm] + H+ [periplasm] <=> L-cysteine [cytoplasm] + H+ [cytoplasm]. L-cysteine reversible transport via proton symport, periplasmatic, no gene assigned.
- Clonazepam [extracellular] <=> Clonazepam [periplasm]. Clonazepam diffusion extracellular to periplasm, no gene assigned.
- Clonazepam [periplasm] <=> Clonazepam [cytoplasm]. Clonazepam transport, reversible, hypothetical reaction, periplasmatic, no gene assigned.
- deoxycholic acid [extracellular] <=> deoxycholic acid [periplasm]. deoxycholic acid diffusion extracellular to periplasm, no gene assigned.
- glycochenodeoxycholate [extracellular] <=> glycochenodeoxycholate [periplasm]. glycochenodeoxycholate diffusion extracellular to periplasm, no gene assigned.
- Fe2+ [extracellular] <=> Fe2+ [periplasm]. Fe2+ diffusion extracellular to periplasm, no gene assigned.
- ATP [cytoplasm] + Fe2+ [periplasm] + H2O [cytoplasm] => ADP [cytoplasm] + Fe2+ [cytoplasm] + H+ [cytoplasm] + phosphate [cytoplasm]. iron (II) transport via ABC system, periplasmatic, no gene assigned.
- Fe3+ [extracellular] <=> Fe3+ [periplasm]. Fe3+ diffusion extracellular to periplasm, no gene assigned.
- ATP [cytoplasm] + Fe3+ [periplasm] + H2O [cytoplasm] => ADP [cytoplasm] + Fe3+ [cytoplasm] + H+ [cytoplasm] + phosphate [cytoplasm]. iron (III) transport via ABC system, periplasmatic (EC 3.6.3.30), no gene assigned.
- Folate [extracellular] <=> Folate [periplasm]. Folate diffusion extracellular to periplasm, no gene assigned.
- Folate [periplasm] + H+ [periplasm] <=> Folate [cytoplasm] + H+ [cytoplasm]. FOLt, periplasmatic, no gene assigned.
- Fumarate [extracellular] <=> Fumarate [periplasm]. Fumarate diffusion extracellular to periplasm, no gene assigned.
- Fumarate [periplasm] + H+ [periplasm] <=> Fumarate [cytoplasm] + H+ [cytoplasm]. fumarate reversible transport via symport, periplasmatic, no gene assigned.
- glycocholate [extracellular] <=> glycocholate [periplasm]. Glycocholate diffusion extracellular to periplasm, no gene assigned.
- D-gluconate [extracellular] <=> D-gluconate [periplasm]. D-gluconate diffusion extracellular to periplasm, no gene assigned.
- D-gluconate [periplasm] + H+ [periplasm] <=> D-gluconate [cytoplasm] + H+ [cytoplasm]. D-gluconate transport via proton symport, reversible, periplasmatic, no gene assigned.
- D-glucose [extracellular] <=> D-glucose [periplasm]. D-glucose diffusion extracellular to periplasm, no gene assigned.
- L-glutamine [extracellular] <=> L-glutamine [periplasm]. L-glutamine diffusion extracellular to periplasm, no gene assigned.
- ATP [cytoplasm] + L-glutamine [periplasm] + H2O [cytoplasm] => ADP [cytoplasm] + L-glutamine [cytoplasm] + H+ [cytoplasm] + phosphate [cytoplasm]. L-glutamine transport via ABC system, periplasmatic (EC 3.6.3.21), no gene assigned.
- L-glutamate [extracellular] <=> L-glutamate [periplasm]. L-glutamate diffusion extracellular to periplasm, no gene assigned.
- L-glutamate [periplasm] + Sodium [periplasm] <=> L-glutamate [cytoplasm] + Sodium [cytoplasm]. Na+/glutamate symport (reversible), periplasmatic, no gene assigned.
- Glycyl-L-asparagine [extracellular] <=> Glycyl-L-asparagine [periplasm]. Glycyl-L-asparagine diffusion extracellular to periplasm, no gene assigned.
- ATP [cytoplasm] + Glycyl-L-asparagine [periplasm] + H2O [cytoplasm] => ADP [cytoplasm] + Glycyl-L-asparagine [cytoplasm] + H+ [cytoplasm] + phosphate [cytoplasm]. Glycyl-L-asparagine transport via ABC system, periplasmatic, no gene assigned.
- Glycyl-L-aspartate [extracellular] <=> Glycyl-L-aspartate [periplasm]. Glycyl-L-aspartate diffusion extracellular to periplasm, no gene assigned.
- ATP [cytoplasm] + Glycyl-L-aspartate [periplasm] + H2O [cytoplasm] => ADP [cytoplasm] + Glycyl-L-aspartate [cytoplasm] + H+ [cytoplasm] + phosphate [cytoplasm]. Glycyl-L-aspartate transport via ABC system, periplasmatic, no gene assigned.
- glycine betaine [extracellular] <=> glycine betaine [periplasm]. glycine betaine diffusion extracellular to periplasm, no gene assigned.
- ATP [cytoplasm] + glycine betaine [periplasm] + H2O [cytoplasm] => ADP [cytoplasm] + glycine betaine [cytoplasm] + H+ [cytoplasm] + phosphate [cytoplasm]. Glycine betaine transport via ABC system, periplasmatic, no gene assigned.
- Gly-Cys [extracellular] <=> Gly-Cys [periplasm]. Gly-Cys diffusion extracellular to periplasm, no gene assigned.
- ATP [cytoplasm] + Gly-Cys [periplasm] + H2O [cytoplasm] => ADP [cytoplasm] + Gly-Cys [cytoplasm] + H+ [cytoplasm] + phosphate [cytoplasm]. Gly-Cys ABC transporter, periplasmatic, no gene assigned.
- Glycerol [extracellular] <=> Glycerol [periplasm]. Glycerol diffusion extracellular to periplasm, no gene assigned.
- Glycerol [cytoplasm] <=> Glycerol [periplasm]. Glycerol Transport via Channel, periplasmatic, no gene assigned.
- Glycyl-L-glutamine [extracellular] <=> Glycyl-L-glutamine [periplasm]. Glycyl-L-glutamine diffusion extracellular to periplasm, no gene assigned.
- ATP [cytoplasm] + Glycyl-L-glutamine [periplasm] + H2O [cytoplasm] => ADP [cytoplasm] + Glycyl-L-glutamine [cytoplasm] + H+ [cytoplasm] + phosphate [cytoplasm]. Glycyl-L-glutamine transport via ABC system, periplasmatic, no gene assigned.
- Glycyl-L-glutamate [extracellular] <=> Glycyl-L-glutamate [periplasm]. Glycyl-L-glutamate diffusion extracellular to periplasm, no gene assigned.
- ATP [cytoplasm] + Glycyl-L-glutamate [periplasm] + H2O [cytoplasm] => ADP [cytoplasm] + Glycyl-L-glutamate [cytoplasm] + H+ [cytoplasm] + phosphate [cytoplasm]. Glycyl-L-glutamate transport via ABC system, periplasmatic, no gene assigned.
- Glycylleucine [extracellular] <=> Glycylleucine [periplasm]. Glycylleucine diffusion extracellular to periplasm, no gene assigned.
- Glycylleucine [periplasm] + H+ [periplasm] => Glycylleucine [cytoplasm] + H+ [cytoplasm]. Transport of Glycylleucine by the Apical Pept1 Amino Acid Transporters, periplasmatic, no gene assigned.
- Glycyl-L-methionine [extracellular] <=> Glycyl-L-methionine [periplasm]. Glycyl-L-methionine diffusion extracellular to periplasm, no gene assigned.
- ATP [cytoplasm] + Glycyl-L-methionine [periplasm] + H2O [cytoplasm] => ADP [cytoplasm] + Glycyl-L-methionine [cytoplasm] + H+ [cytoplasm] + phosphate [cytoplasm]. Glycyl-L-methionine transport via ABC system, periplasmatic, no gene assigned.
- Glycylphenylalanine [extracellular] <=> Glycylphenylalanine [periplasm]. Glycylphenylalanine diffusion extracellular to periplasm, no gene assigned.
- ATP [cytoplasm] + Glycylphenylalanine [periplasm] + H2O [cytoplasm] => ADP [cytoplasm] + Glycylphenylalanine [cytoplasm] + H+ [cytoplasm] + phosphate [cytoplasm]. Glycyl-L-phenylalanine transport via ABC system, periplasmatic, no gene assigned.
- Glycylproline [extracellular] <=> Glycylproline [periplasm]. Glycylproline diffusion extracellular to periplasm, no gene assigned.
- ATP [cytoplasm] + Glycylproline [periplasm] + H2O [cytoplasm] => ADP [cytoplasm] + Glycylproline [cytoplasm] + H+ [cytoplasm] + phosphate [cytoplasm]. Glycyl-L-proline transport via ABC system, periplasmatic, no gene assigned.
- Glycyl-L-tyrosine [extracellular] <=> Glycyl-L-tyrosine [periplasm]. Glycyl-L-tyrosine diffusion extracellular to periplasm, no gene assigned.
- ATP [cytoplasm] + Glycyl-L-tyrosine [periplasm] + H2O [cytoplasm] => ADP [cytoplasm] + Glycyl-L-tyrosine [cytoplasm] + H+ [cytoplasm] + phosphate [cytoplasm]. Glycyl-L-tyrosine transport via ABC system, periplasmatic, no gene assigned.
- Glycine [extracellular] <=> Glycine [periplasm]. Glycine diffusion extracellular to periplasm, no gene assigned.
- H2O [extracellular] <=> H2O [periplasm]. Water diffusion extracellular to periplasm, no gene assigned.
- H2O [periplasm] <=> H2O [cytoplasm]. H2O Transport via Diffusion, periplasmatic, no gene assigned.
- Hydrogen sulfide [extracellular] <=> Hydrogen sulfide [periplasm]. Hydrogen sulfide diffusion extracellular to periplasm, no gene assigned.
- Hydrogen sulfide [periplasm] <=> Hydrogen sulfide [cytoplasm]. h2s transport (diffusion), periplasmatic, no gene assigned.
- L-histidine [extracellular] <=> L-histidine [periplasm]. L-histidine diffusion extracellular to periplasm, no gene assigned.
- H+ [periplasm] + L-histidine [periplasm] <=> H+ [cytoplasm] + L-histidine [cytoplasm]. L-histidine reversible transport via proton symport, periplasmatic, no gene assigned.
- Hypoxanthine [extracellular] <=> Hypoxanthine [periplasm]. Hypoxanthine diffusion extracellular to periplasm, no gene assigned.
- Hypoxanthine [periplasm] <=> Hypoxanthine [cytoplasm]. Hypoxanthine Transport, periplasmatic, no gene assigned.
- H+ [extracellular] <=> H+ [periplasm]. proton diffusion extracellular to periplasm, no gene assigned.
- L-isoleucine [extracellular] <=> L-isoleucine [periplasm]. L-isoleucine diffusion extracellular to periplasm, no gene assigned.
- H+ [periplasm] + L-isoleucine [periplasm] <=> H+ [cytoplasm] + L-isoleucine [cytoplasm]. L-isoleucine reversible transport via proton symport, periplasmatic, no gene assigned.
- potassium [extracellular] <=> potassium [periplasm]. potassium diffusion extracellular to periplasm, no gene assigned.
- potassium [periplasm] <=> potassium [cytoplasm]. potassium transport via uniport reversible (facilitated diffusion), periplasmatic, no gene assigned.
- H+ [periplasm] + potassium [cytoplasm] => H+ [cytoplasm] + potassium [periplasm]. potassium proton antiporter irreversible, periplasmatic, no gene assigned.
- L-lactate [extracellular] <=> L-lactate [periplasm]. L-lactate diffusion extracellular to periplasm, no gene assigned.
- H+ [periplasm] + L-lactate [periplasm] <=> H+ [cytoplasm] + L-lactate [cytoplasm]. L-Lactate Reversible Transport via Proton Symport, periplasmatic, no gene assigned.
- L-leucine [extracellular] <=> L-leucine [periplasm]. L-leucine diffusion extracellular to periplasm, no gene assigned.
- H+ [periplasm] + L-leucine [periplasm] <=> H+ [cytoplasm] + L-leucine [cytoplasm]. L-leucine reversible transport via proton symport, periplasmatic, no gene assigned.
- Glycodeoxycholic Acid [extracellular] <=> Glycodeoxycholic Acid [periplasm]. Glycodeoxycholic Acid diffusion extracellular to periplasm, no gene assigned.
- L-malate [extracellular] <=> L-malate [periplasm]. (S)-malate(2-) diffusion extracellular to periplasm, no gene assigned.
- L-malate [periplasm] + Sodium [periplasm] <=> L-malate [cytoplasm] + Sodium [cytoplasm]. na1[c]/malate symporter, periplasmatic, no gene assigned.
- H+ [periplasm] + L-malate [periplasm] <=> H+ [cytoplasm] + L-malate [cytoplasm]. L-malate reversible transport via proton symport, periplasmatic, no gene assigned.
- L-methionyl-L-alanine [extracellular] <=> L-methionyl-L-alanine [periplasm]. L-methionyl-L-alanine diffusion extracellular to periplasm, no gene assigned.
- ATP [cytoplasm] + H2O [cytoplasm] + L-methionyl-L-alanine [periplasm] => ADP [cytoplasm] + H+ [cytoplasm] + L-methionyl-L-alanine [cytoplasm] + phosphate [cytoplasm]. L-methionyl-L-alanine transport via ABC system, periplasmatic, no gene assigned.
- L-methionine-R-sulfoxide [extracellular] <=> L-methionine-R-sulfoxide [periplasm]. L-methionine-R-sulfoxide diffusion extracellular to periplasm, no gene assigned.
- ATP [cytoplasm] + H2O [cytoplasm] + L-methionine-R-sulfoxide [periplasm] => ADP [cytoplasm] + H+ [cytoplasm] + L-methionine-R-sulfoxide [cytoplasm] + phosphate [cytoplasm]. L-methionine R-oxide transport via ABC system, periplasmatic, no gene assigned.
- L-Methionine Sulfoxide [extracellular] <=> L-Methionine Sulfoxide [periplasm]. L-Methionine Sulfoxide diffusion extracellular to periplasm, no gene assigned.
- ATP [cytoplasm] + H2O [cytoplasm] + L-Methionine Sulfoxide [periplasm] => ADP [cytoplasm] + H+ [cytoplasm] + L-Methionine Sulfoxide [cytoplasm] + phosphate [cytoplasm]. L-methionine S-oxide transport via ABC system, periplasmatic, no gene assigned.
- D-Methionine [extracellular] <=> D-Methionine [periplasm]. D-Methionine diffusion extracellular to periplasm, no gene assigned.
- ATP [cytoplasm] + H2O [cytoplasm] + D-Methionine [periplasm] => ADP [cytoplasm] + H+ [cytoplasm] + D-Methionine [cytoplasm] + phosphate [cytoplasm]. D-methionine transport via ABC system, periplasmatic, no gene assigned.
- L-methionine [extracellular] <=> L-methionine [periplasm]. L-methionine diffusion extracellular to periplasm, no gene assigned.
- ATP [cytoplasm] + H2O [cytoplasm] + L-methionine [periplasm] => ADP [cytoplasm] + H+ [cytoplasm] + L-methionine [cytoplasm] + phosphate [cytoplasm]. L-methionine transport via ABC system, periplasmatic, no gene assigned.
- magnesium [extracellular] <=> magnesium [periplasm]. magnesium diffusion extracellular to periplasm, no gene assigned.
- ATP [cytoplasm] + H2O [cytoplasm] + magnesium [periplasm] => ADP [cytoplasm] + H+ [cytoplasm] + magnesium [cytoplasm] + phosphate [cytoplasm]. magnesium transport via ABC system, periplasmatic, no gene assigned.
- magnesium [cytoplasm] <=> magnesium [periplasm]. magnesium transport in/out via permease (no H+), periplasmatic, no gene assigned.
- Menaquinone 8 [cytoplasm] <=> Menaquinone 8 [periplasm]. Menaquinone Secretion/ Uptake (Menaquinone 8), periplasmatic, no gene assigned.
- Menaquinone 8 [extracellular] <=> Menaquinone 8 [periplasm]. Menaquinone 8 diffusion extracellular to periplasm, no gene assigned.
- Mn2+ [extracellular] <=> Mn2+ [periplasm]. Mn2+ diffusion extracellular to periplasm, no gene assigned.
- H+ [periplasm] + Mn2+ [periplasm] => H+ [cytoplasm] + Mn2+ [cytoplasm]. manganese transport in via proton symport, periplasmatic, no gene assigned.
- Sodium [extracellular] <=> Sodium [periplasm]. Sodium diffusion extracellular to periplasm, no gene assigned.
- H+ [periplasm] + Sodium [cytoplasm] => H+ [cytoplasm] + Sodium [periplasm]. sodium transport out via proton antiport, periplasmatic, no gene assigned.
- H+ [cytoplasm] + Nicotinamide [cytoplasm] <=> H+ [periplasm] + Nicotinamide [periplasm]. Nicotinamide transport by proton symport reversible, periplasmatic, no gene assigned.
- Nicotinamide [extracellular] <=> Nicotinamide [periplasm]. Nicotinamide diffusion extracellular to periplasm, no gene assigned.
- Nitrosochloramphenicol [extracellular] <=> Nitrosochloramphenicol [periplasm]. Nitrosochloramphenicol diffusion extracellular to periplasm, no gene assigned.
- Nitrosochloramphenicol [periplasm] <=> Nitrosochloramphenicol [cytoplasm]. Nitrosochloramphenicol transport, reversible, hypothetical reaction, periplasmatic, no gene assigned.
- Ammonium [periplasm] <=> Ammonium [cytoplasm]. Transport of Ammonium ion, periplasmatic, no gene assigned.
- Ammonium [extracellular] <=> Ammonium [periplasm]. Ammonium diffusion extracellular to periplasm, no gene assigned.
- nickel [extracellular] <=> nickel [periplasm]. nickel diffusion extracellular to periplasm, no gene assigned.
- ATP [cytoplasm] + H2O [cytoplasm] + nickel [periplasm] => ADP [cytoplasm] + H+ [cytoplasm] + nickel [cytoplasm] + phosphate [cytoplasm]. nickel transport via ABC system, periplasmatic, no gene assigned.
- Nitrazepam, Benzalin, Neozepam [extracellular] <=> Nitrazepam, Benzalin, Neozepam [periplasm]. Nitrazepam, Benzalin, Neozepam diffusion extracellular to periplasm, no gene assigned.
- Nitrazepam, Benzalin, Neozepam [periplasm] <=> Nitrazepam, Benzalin, Neozepam [cytoplasm]. Nitrazepam transport, reversible, hypothetical reaction, periplasmatic, no gene assigned.
- O2 [periplasm] => O2 [cytoplasm]. O2 transport in via diffusion, periplasmatic, no gene assigned.
- O2 [extracellular] <=> O2 [periplasm]. O2 diffusion extracellular to periplasm, no gene assigned.
- Protoheme [extracellular] <=> Protoheme [periplasm]. Protoheme diffusion extracellular to periplasm, no gene assigned.
- ATP [cytoplasm] + H2O [cytoplasm] + Protoheme [periplasm] => ADP [cytoplasm] + H+ [cytoplasm] + Protoheme [cytoplasm] + phosphate [cytoplasm]. Heme transport via ABC system, periplasmatic, no gene assigned.
- L-phenylalanine [extracellular] <=> L-phenylalanine [periplasm]. L-phenylalanine diffusion extracellular to periplasm, no gene assigned.
- H+ [periplasm] + L-phenylalanine [periplasm] <=> H+ [cytoplasm] + L-phenylalanine [cytoplasm]. L-phenylalanine reversible transport via proton symport, periplasmatic, no gene assigned.
- Pimelate [extracellular] <=> Pimelate [periplasm]. Pimelate diffusion extracellular to periplasm, no gene assigned.
- Pimelate [periplasm] <=> Pimelate [cytoplasm]. pimelate transport via diffusion, reversible, periplasmatic, no gene assigned.
- H+ [periplasm] + phosphate [periplasm] <=> H+ [cytoplasm] + phosphate [cytoplasm]. Transport of Orthophosphate, periplasmatic, no gene assigned.
- phosphate [extracellular] <=> phosphate [periplasm]. hydrogenphosphate diffusion extracellular to periplasm, no gene assigned.
- (R)-Pantothenate [extracellular] <=> (R)-Pantothenate [periplasm]. (R)-Pantothenate diffusion extracellular to periplasm, no gene assigned.
- Sodium [periplasm] + (R)-Pantothenate [periplasm] => Sodium [cytoplasm] + (R)-Pantothenate [cytoplasm]. Pantothenate sodium symporter, periplasmatic, no gene assigned.
- H+ [cytoplasm] + Diphosphate [cytoplasm] => H+ [periplasm] + Diphosphate [periplasm]. Diphosphate export via proton symport, periplasmatic, no gene assigned.
- Diphosphate [extracellular] <=> Diphosphate [periplasm]. Diphosphate diffusion extracellular to periplasm, no gene assigned.
- L-proline [extracellular] <=> L-proline [periplasm]. L-proline diffusion extracellular to periplasm, no gene assigned.
- L-proline [periplasm] <=> L-proline [cytoplasm]. Transport of Proline via Pat4, periplasmatic, no gene assigned.
- ATP [cytoplasm] + H2O [cytoplasm] + L-proline [periplasm] => ADP [cytoplasm] + H+ [cytoplasm] + phosphate [cytoplasm] + L-proline [cytoplasm]. L-proline transport via ABC system, periplasmatic, no gene assigned.
- H+ [periplasm] + L-proline [periplasm] => H+ [cytoplasm] + L-proline [cytoplasm]. L proline transport in via proton symport, periplasmatic, no gene assigned.
- Sodium [periplasm] + L-proline [periplasm] => Sodium [cytoplasm] + L-proline [cytoplasm]. Na+/Proline-L Symporter, periplasmatic, no gene assigned.
- Putrescine [extracellular] <=> Putrescine [periplasm]. Putrescine diffusion extracellular to periplasm, no gene assigned.
- H+ [periplasm] + Putrescine [periplasm] => H+ [cytoplasm] + Putrescine [cytoplasm]. putrescine transport in via proton symport, periplasmatic, no gene assigned.
- Pyridoxine [extracellular] <=> Pyridoxine [periplasm]. Pyridoxine diffusion extracellular to periplasm, no gene assigned.
- ATP [cytoplasm] + H2O [cytoplasm] + Pyridoxine [periplasm] => ADP [cytoplasm] + H+ [cytoplasm] + phosphate [cytoplasm] + Pyridoxine [cytoplasm]. Pyridoxine transport via ECF transporter, periplasmatic, no gene assigned.
- Pyruvate [extracellular] <=> Pyruvate [periplasm]. pyruvate diffusion extracellular to periplasm, no gene assigned.
- H+ [periplasm] + Pyruvate [periplasm] <=> H+ [cytoplasm] + Pyruvate [cytoplasm]. Transport of Pyruvate Reversible via Proton Symport, periplasmatic, no gene assigned.
- Riboflavin [extracellular] <=> Riboflavin [periplasm]. Riboflavin diffusion extracellular to periplasm, no gene assigned.
- H+ [periplasm] + Riboflavin [periplasm] <=> H+ [cytoplasm] + Riboflavin [cytoplasm]. riboflavin transport in via proton symport reversible, periplasmatic, no gene assigned.
- L-serine [extracellular] <=> L-serine [periplasm]. L-serine diffusion extracellular to periplasm, no gene assigned.
- H+ [periplasm] + L-serine [periplasm] => H+ [cytoplasm] + L-serine [cytoplasm]. Major Facilitator (Mfs) Tcdb:2.A.18.8.1, periplasmatic, no gene assigned.
- L-serine [periplasm] <=> L-serine [cytoplasm]. Major Facilitator (Mfs) Tcdb:2.A.1.44.1, periplasmatic, no gene assigned.
- sulfate [extracellular] <=> sulfate [periplasm]. sulfate diffusion extracellular to periplasm, no gene assigned.
- H+ [periplasm] + sulfate [periplasm] <=> H+ [cytoplasm] + sulfate [cytoplasm]. sulfate transport in via proton symport, periplasmatic, no gene assigned.
- Spermidine [extracellular] <=> Spermidine [periplasm]. Spermidine diffusion extracellular to periplasm, no gene assigned.
- ATP [cytoplasm] + H2O [cytoplasm] + Spermidine [periplasm] => ADP [cytoplasm] + H+ [cytoplasm] + phosphate [cytoplasm] + Spermidine [cytoplasm]. spermidine transport via ABC system, periplasmatic (EC 3.6.3.31), no gene assigned.
- Succinate [extracellular] <=> Succinate [periplasm]. Succinate diffusion extracellular to periplasm, no gene assigned.
- H+ [periplasm] + Succinate [periplasm] <=> H+ [cytoplasm] + Succinate [cytoplasm]. succinate transport via proton symport, periplasmatic, no gene assigned.
- Taurine [extracellular] <=> Taurine [periplasm]. Taurine diffusion extracellular to periplasm, no gene assigned.
- taurocholate [extracellular] <=> taurocholate [periplasm]. Taurocholate diffusion extracellular to periplasm, no gene assigned.
- taurochenodeoxycholate [extracellular] <=> taurochenodeoxycholate [periplasm]. taurochenodeoxycholate diffusion extracellular to periplasm, no gene assigned.
- Taurodeoxycholic acid [extracellular] <=> Taurodeoxycholic acid [periplasm]. Taurodeoxycholic acid diffusion extracellular to periplasm, no gene assigned.
- Thiamin [extracellular] <=> Thiamin [periplasm]. Thiamin diffusion extracellular to periplasm, no gene assigned.
- H+ [cytoplasm] + Thiamin [periplasm] <=> H+ [periplasm] + Thiamin [cytoplasm]. Thiamine Transport in via Proton Antiport, periplasmatic, no gene assigned.
- Thymidine [extracellular] <=> Thymidine [periplasm]. Thymidine diffusion extracellular to periplasm, no gene assigned.
- H+ [periplasm] + Thymidine [periplasm] <=> H+ [cytoplasm] + Thymidine [cytoplasm]. Thymidine Transport in via Proton Symport Reversible, periplasmatic, no gene assigned.
- Urea [extracellular] <=> Urea [periplasm]. Urea diffusion extracellular to periplasm, no gene assigned.
- Urea [periplasm] <=> Urea [cytoplasm]. Urea Transport via Facilitate Diffusion, periplasmatic, no gene assigned.
- L-valine [extracellular] <=> L-valine [periplasm]. L-valine diffusion extracellular to periplasm, no gene assigned.
- H+ [periplasm] + L-valine [periplasm] <=> H+ [cytoplasm] + L-valine [cytoplasm]. L-valine reversible transport via proton symport, periplasmatic, no gene assigned.
- Zinc [extracellular] <=> Zinc [periplasm]. Zinc diffusion extracellular to periplasm, no gene assigned.
- ATP [cytoplasm] + H2O [cytoplasm] + Zinc [periplasm] => ADP [cytoplasm] + H+ [cytoplasm] + phosphate [cytoplasm] + Zinc [cytoplasm]. zinc transport via ABC system, periplasmatic (EC 3.6.3.5), no gene assigned.